Path2Models BMID000000140918: Reactions with no subsystem (part 2 of 5)
Organism: Symbiobacterium thermophilum (strain T / IAM 14863)
691 reactions and 501 genes.

124. MNXR62177_i, EC 2.4.1.17
   H(+) + UDP + L-thyroxine phenolic β-D-glucuronide <=> thyroxine + UDP-alpha-D-glucuronate(3-)  (intracellular)
   Genes: MetaCyc_GJMM_796_MONOMER

125. MNXR62179_i, EC 2.4.1.17
   H(+) + UDP + L-thyroxine acyl β-D-glucuronide <=> thyroxine + UDP-alpha-D-glucuronate(3-)  (intracellular)
   Genes: MetaCyc_GJMM_796_MONOMER

126. MNXR58378_i, EC 2.4.1.17
   UDP + mycophenolic acid O-acyl-glucuronide <=> mycophenolate + UDP-alpha-D-glucuronate(3-)  (intracellular)
   Genes: MetaCyc_GJMM_796_MONOMER

127. MNXR58379_i, EC 2.4.1.17
   H(+) + UDP + mycophenolic acid phenolic glucuronide <=> mycophenolate + UDP-alpha-D-glucuronate(3-)  (intracellular)
   Genes: MetaCyc_GJMM_796_MONOMER

128. MNXR62183_i, EC 2.4.1.17
   UDP + triiodothyroacetate ester glucuronide <=> 3,3',5-triiodothyroacetate + UDP-alpha-D-glucuronate(3-)  (intracellular)
   Genes: MetaCyc_GJMM_796_MONOMER

129. MNXR62184_i, EC 2.4.1.17
   H(+) + UDP + triiodothyroacetate ether glucuronide <=> 3,3',5-triiodothyroacetate + UDP-alpha-D-glucuronate(3-)  (intracellular)
   Genes: MetaCyc_GJMM_796_MONOMER

130. MNXR64126_i, EC 2.4.1.17
   (-)-cotinine + UDP-alpha-D-glucuronate(3-) <=> cotinine-glucuronide + UDP  (intracellular)
   Genes: MetaCyc_GJMM_796_MONOMER

131. MNXR64214_i, EC 2.4.1.17
   UDP + a glucuronosylated glucuronoside acceptor <=> a non-glucuronosylated glucuronoside acceptor + UDP-alpha-D-glucuronate(3-)  (intracellular)
   Genes: MetaCyc_GJMM_796_MONOMER

132. MNXR64121_i, EC 2.4.1.17
   H(+) + UDP + trans-3-hydroxycotinine-glucuronide <=> trans-3-hydroxycotinine + UDP-alpha-D-glucuronate(3-)  (intracellular)
   Genes: MetaCyc_GJMM_796_MONOMER

133. MNXR62181_i, EC 2.4.1.17
   H(+) + UDP + tetraiodothyroacetate ether glucuronide <=> UDP-alpha-D-glucuronate(3-) + tetraiodothyroacetate  (intracellular)
   Genes: MetaCyc_GJMM_796_MONOMER

134. MNXR62182_i, EC 2.4.1.17
   UDP + tetraiodothyroacetate ester glucuronide <=> UDP-alpha-D-glucuronate(3-) + tetraiodothyroacetate  (intracellular)
   Genes: MetaCyc_GJMM_796_MONOMER

135. MNXR63657_i, EC 2.4.1.17
   H(+) + UDP + oleanolate 3 beta-D-glucuronoside <=> oleanolate + UDP-alpha-D-glucuronate(3-)  (intracellular)
   Genes: MetaCyc_GJMM_796_MONOMER

136. MNXR62277_i, EC 2.4.1.17
   H(+) + UDP + N-acetyl-serotonin glucuronide <=> N-acetylserotonin + UDP-alpha-D-glucuronate(3-)  (intracellular)
   Genes: MetaCyc_GJMM_796_MONOMER

137. MNXR62210_i, EC 2.4.1.17
   H(+) + 5-hydroxytryptophol glucuronide + UDP <=> 5-hydroxytryptophol + UDP-alpha-D-glucuronate(3-)  (intracellular)
   Genes: MetaCyc_GJMM_796_MONOMER

138. MNXR62780_i
   H2O + an oxidized electron acceptor + 4-oxo-4-(pyridin-3-yl)butanoate <=> AH2 + 4-(6-hydroxypyridin-3-yl)-4-oxobutanoate  (intracellular)

139. MNXR63676_i
   AH2 + benzoylsuccinyl-CoA <=> 2-carboxymethyl-3-hydroxyphenylpropionyl-CoA + an oxidized electron acceptor  (intracellular)
   Genes: MetaCyc_GJMM_1063_MONOMER or MetaCyc_GJMM_3111_MONOMER

140. donor:hydrogen-peroxide oxidoreductase, EC 1.11.1.16, 1.11.1.21, 1.11.1.7
   2 H2O + an oxidized electron acceptor <=> hydrogen peroxide + AH2  (intracellular)
   Genes: MetaCyc_GJMM_2494_MONOMER

141. D-Gluconate:acceptor 2-oxidoreductase, EC 1.1.99.3
   AH2 + 2-dehydro-D-gluconate <=> D-gluconate + an oxidized electron acceptor  (intracellular)
   Genes: MetaCyc_GJMM_2378_MONOMER

142. MNXR21402_i
   N-acetylmuramoyl-L-alanyl-D-isoglutaminyl-N-(β-D-asparatyl)-L-lysyl-D-alanine-diphosphoundecaprenyl-N-acetylglucosamine + NH4(+) <=> N-acetylmuramoyl-L-alanyl-D-isoglutaminyl-N-(β-D-asparaginyl)-L-lysyl-D-alanine-diphosphoundecaprenyl-N-acetylglucosamine + H2O  (intracellular)

143. MNXR62355_i, EC 2.4.1.129
   H(+) + a peptidoglycan dimer (tetrapeptide) + Undecaprenyl diphosphate <=> 2 N-acetylmuramoyl-L-alanyl-D-isoglutaminyl-N-(β-D-asparaginyl)-L-lysyl-D-alanine-diphosphoundecaprenyl-N-acetylglucosamine  (intracellular)

144. MNXR21404_i
   H(+) + N-acetylmuramoyl-L-alanyl-D-glutamyl-L-lysyl-D-alanine-diphosphoundecaprenyl-N-acetylglucosamine + NH4(+) <=> H(+) + N-acetylmuramoyl-L-alanyl-D-isoglutaminyl-L-lysyl-D-alanyl-diphosphoundecaprenyl-N-acetylglucosamine + H2O  (intracellular)

145. MNXR21403_i, EC 6.3.1.12
   H(+) + N-acetylmuramoyl-L-alanyl-D-isoglutaminyl-N-(β-D-asparatyl)-L-lysyl-D-alanine-diphosphoundecaprenyl-N-acetylglucosamine + ADP + phosphate <=> N-acetylmuramoyl-L-alanyl-D-isoglutaminyl-L-lysyl-D-alanyl-diphosphoundecaprenyl-N-acetylglucosamine + ATP + D-aspartate(1-)  (intracellular)

146. MNXR21397_i, EC 6.3.1.-
   H(+) + diphosphate(3-) + N-acetylmuramoyl-L-alanyl-D-isoglutaminyl-N-(β-D-asparaginyl)-L-lysyl-D-alanyl-D-alanine-diphosphoundecaprenyl-N-acetylglucosamine + AMP <=> N-acetylmuramoyl-L-alanyl-D-isoglutaminyl-N-(β-D-asparatyl)-L-lysyl-D-alanyl-D-alanine-diphosphoundecaprenyl-N-acetylglucosamine + NH4(+) + ATP  (intracellular)
   Genes: MetaCyc_GJMM_247_MONOMER

147. MNXR20390_i, EC 2.1.2.10
   a [glycine-cleavage complex H protein] N6-aminomethyldihydrolipoyl-L-lysine + (6S)-5,6,7,8-tetrahydrofolate <=> a [glycine-cleavage complex H protein] N6-dihydrolipoyl-L-lysine + NH4(+) + (6R)-5,10-methylenetetrahydrofolate  (intracellular)

148. MNXR23378_i, EC 1.8.1.4
   H(+) + NADH(2-) + a [glycine-cleavage complex H protein] N6-lipoyl-L-lysine <=> a [glycine-cleavage complex H protein] N6-dihydrolipoyl-L-lysine + NAD(+)  (intracellular)

149. MNXR62675_i, EC 1.2.1.-
   H(+) + NADH(2-) + propanoyl-CoA <=> CoA + NAD(+) + propanal  (intracellular)

150. MNXR64215_i, EC 1.1.1.-
   H2O + 2 NAD(+) + UDP-N-acetyl-alpha-D-mannosamine <=> 3 H(+) + 2 NADH(2-) + UDP-N-acetyl-beta-D-mannosaminouronate  (intracellular)
   Genes: MetaCyc_GJMM_1437_MONOMER

151. MNXR23444_i, EC 1.14.99.40
   H(+) + NADH(2-) + FMNH2 + dioxygen <=> 5,6-dimethylbenzimidazole + D-erythrose 4-phosphate(2-) + unknown + NAD(+)  (intracellular)
   Genes: MetaCyc_GJMM_1124_MONOMER

152. 4-(phosphonooxy)threonine:NAD oxidoreductase, EC 1.1.1.262
   NADH(2-) + 3-ammonio-2-oxopropyl phosphate(1-) + CO(2) <=> 4-(phosphonooxy)-L-threonine + NAD(+)  (intracellular)
   Genes: MetaCyc_GJMM_2375_MONOMER

153. Hydrogen:NAD+ oxidoreductase, EC 1.12.1.2, 1.8.1.15
   H(+) + NADH(2-) <=> NAD(+) + H2  (intracellular)
   Genes: MetaCyc_GJMM_2683_MONOMER

154. hydrogen:NADP+ oxidoreductase, EC 1.12.1.2, 1.12.1.3
   H(+) + NADPH <=> NADP(+) + H2  (intracellular)
   Genes: MetaCyc_GJMM_2683_MONOMER

155. MNXR62576_i
   2 H(+) + a reduced hydrogenase 3 <=> an oxidized hydrogenase 3 + H2  (intracellular)
   Genes: MetaCyc_GJMM_2683_MONOMER

156. MNXR22038_i
   H(+) + a reduced hydrogenase 3 + CO(2) <=> an oxidized hydrogenase 3 + formate  (intracellular)
   Genes: MetaCyc_GJMM_128_MONOMER or MetaCyc_GJMM_2684_MONOMER or MetaCyc_GJMM_2685_MONOMER or MetaCyc_GJMM_2686_MONOMER or MetaCyc_GJMM_3200_MONOMER or MetaCyc_GJMM_3201_MONOMER or MetaCyc_GJMM_3202_MONOMER or MetaCyc_GJMM_3406_MONOMER

157. Formyl-L-methionyl peptide amidohydrolase, EC 3.5.1.88
   H2O + formyl-L-methionyl peptide <=> H(+) + formate + methionyl peptide  (intracellular)
   Genes: MetaCyc_GJMM_1412_MONOMER

158. MNXR63351_i
   2 H(+) + H2O + dioxygen + 4-Imidazolone-5-propanoate <=> NH4(+) + formate + 4-oxoglutaramate  (intracellular)

159. MNXR22864_i
   H2O + formyl-isoglutamine <=> formate + L-isoglutamine  (intracellular)

160. MNXR22734_i, EC 6.3.4.3
   ADP + an N10-formyl-tetrahydrofolate + phosphate <=> a tetrahydrofolate-glutamate + ATP + formate  (intracellular)
   Genes: MetaCyc_GJMM_3293_MONOMER

161. MNXR20824_i, EC 3.5.4.n2
   H2O + GTP <=> H(+) + diphosphate(3-) + 7,8-dihydro-D-neopterin 2',3'-cyclic phosphate(1-) + formate  (intracellular)
   Genes: MetaCyc_GJMM_1050_MONOMER

162. GTP 7,8-8,9-dihydrolase, EC 3.5.4.16
   H2O + GTP <=> H(+) + formate + 7,8-dihydroneopterin 3'-triphosphate(4-)  (intracellular)
   Genes: MetaCyc_GJMM_1050_MONOMER

163. glycinamide ribonucleotide transformylase, EC 2.1.2.-
   H(+) + N(2)-formyl-N(1)-(5-phospho-D-ribosyl)glycinamide(2-) + ADP + phosphate <=> ATP + formate + N(1)-(5-phospho-D-ribosyl)glycinamide(1-)  (intracellular)
   Genes: MetaCyc_GJMM_2953_MONOMER

164. MNXR57577_i, EC 4.1.99.17
   3 H(+) + 5'-deoxyadenosine + formate + L-methionine zwitterion + 4-amino-2-methyl-5-phosphonatomethylpyrimidine(2-) + carbon monoxide <=> S-adenosyl-L-methionine + 5-amino-1-(5-phosphonato-D-ribosyl)imidazol-3-ium  (intracellular)

165. MNXR49917_i, EC 1.97.1.4
   S-adenosyl-L-methionine + a reduced flavodoxin + a [formate C acetyltransferase]-glycine <=> a [formate C acetyltransferase]-glycin -2-yl radical + a flavodoxin semiquinone + 5'-deoxyadenosine + L-methionine zwitterion  (intracellular)
   Genes: MetaCyc_GJMM_130_MONOMER

166. MNXR49040_i, EC 2.8.1.6
   H(+) + biotin + 2 5'-deoxyadenosine + 2 L-methionine zwitterion + an unsulfurated sulfur acceptor <=> dethiobiotin(1-) + 2 S-adenosyl-L-methionine + S-sulfanyl-[acceptor]  (intracellular)
   Genes: MetaCyc_GJMM_268_MONOMER or MetaCyc_GJMM_1473_MONOMER or MetaCyc_GJMM_395_MONOMER

167. MNXR49618_i
   an L-cysteine desulfurase + S-sulfanyl-[acceptor] <=> an [L-cysteine desulfurase]-S-sulfanyl-L-cysteine + a sulfur acceptor  (intracellular)
   Genes: MetaCyc_GJMM_685_MONOMER or MetaCyc_GJMM_2109_MONOMER or MetaCyc_GJMM_2468_MONOMER or MetaCyc_GJMM_3234_MONOMER

168. MNXR22265_i
   AMP + an L-cysteine desulfurase + a thiocarboxy-adenylated-[ThiS-Protein] <=> an [L-cysteine desulfurase]-S-sulfanyl-L-cysteine + a carboxy-adenylated-[ThiS sulfur-carrier protein]  (intracellular)

169. MNXR24160_i, EC 2.8.1.7
   L-cysteine zwitterion + an L-cysteine desulfurase <=> L-alanine zwitterion + an [L-cysteine desulfurase]-S-sulfanyl-L-cysteine  (intracellular)
   Genes: MetaCyc_GJMM_685_MONOMER or MetaCyc_GJMM_2109_MONOMER or MetaCyc_GJMM_2468_MONOMER or MetaCyc_GJMM_3234_MONOMER

170. MNXR49832_i, EC 2.8.1.7
   L-cysteine zwitterion + a [ThiI sulfur-carrier protein]-L-cysteine <=> a [ThiI sulfur-carrier protein]-S-sulfanylcysteine + L-alanine zwitterion  (intracellular)
   Genes: MetaCyc_GJMM_685_MONOMER or MetaCyc_GJMM_2109_MONOMER or MetaCyc_GJMM_2468_MONOMER or MetaCyc_GJMM_3234_MONOMER

171. MNXR24016_i
   a ThiI sulfur-carrier protein + AMP + a thiocarboxy-adenylated-[ThiS-Protein] <=> a [ThiI sulfur-carrier protein]-S-sulfanylcysteine + a carboxy-adenylated-[ThiS sulfur-carrier protein]  (intracellular)

172. MNXR62633_i, EC 2.8.1.7
   H(+) + L-cysteine zwitterion + a sulfur acceptor <=> L-alanine zwitterion + S-sulfanyl-[acceptor]  (intracellular)
   Genes: MetaCyc_GJMM_685_MONOMER or MetaCyc_GJMM_2109_MONOMER or MetaCyc_GJMM_2468_MONOMER or MetaCyc_GJMM_3234_MONOMER

173. MNXR24120_i, EC 2.4.99.17
   2 H(+) + an epoxyqueuosine34 in tRNA + adenine + L-methionine zwitterion <=> a 7-aminomethyl-7-deazaguanosine34 in tRNA + S-adenosyl-L-methionine  (intracellular)
   Genes: MetaCyc_GJMM_1234_MONOMER

174. MNXR63854_i, EC 2.4.2.29
   7-ammoniomethyl-7-deazaguanine + a guanine34 in tRNA <=> a 7-aminomethyl-7-deazaguanosine34 in tRNA + guanine  (intracellular)
   Genes: MetaCyc_GJMM_1235_MONOMER

175. MNXR24172_i, EC 3.2.2.1
   H2O + guanosine <=> aldehydo-D-ribose + guanine  (intracellular)

176. MNXR6175_i, EC 3.2.2.3
   H2O + uridine <=> uracil + aldehydo-D-ribose  (intracellular)

177. MNXR5507_i, EC 3.2.2.-
   H2O + cytidine <=> aldehydo-D-ribose + cytosine  (intracellular)

178. MNXR20082_i, EC 3.2.2.7
   H2O + adenosine <=> adenine + aldehydo-D-ribose  (intracellular)

179. MNXR24255_i
   beta-D-ribose <=> aldehydo-D-ribose  (intracellular)

180. MNXR62118_i, EC 2.7.1.15
   H(+) + ADP + D-ribose 5-phosphate <=> aldehydo-D-ribose + ATP  (intracellular)
   Genes: MetaCyc_GJMM_830_MONOMER

181. MNXR21667_i, EC 2.4.2.1
   5'-chloro-5'-deoxyadenosine + phosphate <=> 5-chloro-5-deoxyribose 1-phosphate + adenine  (intracellular)
   Genes: MetaCyc_GJMM_895_MONOMER

182. MNXR21687_i, EC 2.4.2.1
   5'-deoxy-5'-fluoroadenosine + phosphate <=> 5-fluoro-5-deoxy-D-ribose-1-phosphate + adenine  (intracellular)
   Genes: MetaCyc_GJMM_895_MONOMER

183. MNXR21688_i, EC 5.3.1.-
   5-fluoro-5-deoxy-D-ribose-1-phosphate <=> 5-fluoro-5-deoxy-d-ribulose-1-phosphate  (intracellular)
   Genes: MetaCyc_GJMM_2141_MONOMER

184. MNXR21689_i
   fluoroacetaldehyde + glycerone phosphate <=> 5-fluoro-5-deoxy-d-ribulose-1-phosphate  (intracellular)

185. MNXR24137_i, EC 3.2.2.27
   uracil + an AP(apurinic or apyrimidinic) site created by glycosylic bond cleavage <=> a DNA with uracil  (intracellular)
   Genes: MetaCyc_GJMM_2049_MONOMER or MetaCyc_GJMM_3016_MONOMER

186. MNXR62085_i, EC 2.4.2.29
   H(+) + queuine + a guanine34 in tRNA <=> guanine + queuosine at position 34 of a tRNA  (intracellular)
   Genes: MetaCyc_GJMM_1235_MONOMER

187. MNXR49556_i
   an epoxyqueuosine34 in tRNA <=> queuosine at position 34 of a tRNA  (intracellular)
   Genes: MetaCyc_GJMM_2227_MONOMER

188. MNXR49698_i, EC 2.1.1.-
   S-adenosyl-L-homocysteine + a methylated methyl acceptor <=> S-adenosyl-L-methionine + a demethylated methyl acceptor  (intracellular)

189. S-adenosyl-L-methionine:fluoride adenosyltransferase, EC 2.5.1.63
   5'-deoxy-5'-fluoroadenosine + L-methionine zwitterion <=> S-adenosyl-L-methionine + fluoride  (intracellular)

190. MNXR23773_i, EC 2.1.1.163
   H(+) + menaquinol-10 + S-adenosyl-L-homocysteine <=> S-adenosyl-L-methionine + demethylmenaquinol-10  (intracellular)
   Genes: MetaCyc_GJMM_2596_MONOMER

191. MNXR23702_i, EC 2.1.1.163
   H(+) + menaquinol-9 + S-adenosyl-L-homocysteine <=> S-adenosyl-L-methionine + demethylmenaquinol-9  (intracellular)
   Genes: MetaCyc_GJMM_2596_MONOMER

192. MNXR23774_i, EC 2.1.1.163
   H(+) + menaquinol-11 + S-adenosyl-L-homocysteine <=> S-adenosyl-L-methionine + demethylmenaquinol-11  (intracellular)
   Genes: MetaCyc_GJMM_2596_MONOMER

193. MNXR62488_i, EC 2.1.1.163
   H(+) + menaquinol-7 + S-adenosyl-L-homocysteine <=> S-adenosyl-L-methionine + demethylmenaquinol-7  (intracellular)
   Genes: MetaCyc_GJMM_2596_MONOMER

194. MNXR63708_i, EC 2.5.1.74
   H(+) + all-trans-Heptaprenyl diphosphate + 1,4-dihydroxy-2-naphthoate <=> diphosphate(3-) + CO(2) + demethylmenaquinol-7  (intracellular)
   Genes: MetaCyc_GJMM_1132_MONOMER

195. MNXR61480_i, EC 1.2.7.3
   CO(2) + 2 reduced ferredoxin + succinyl-CoA <=> CoA + 2 oxidized ferredoxin + 2-oxoglutarate  (intracellular)
   Genes: MetaCyc_GJMM_1385_MONOMER

196. MNXR3069_i, EC 1.1.1.42
   D-threo-isocitrate(3-) + NADP(+) <=> CO(2) + 2-oxoglutarate + NADPH  (intracellular)
   Genes: MetaCyc_GJMM_2625_MONOMER

197. MNXR3068_i, EC 1.1.1.286, 1.1.1.41
   D-threo-isocitrate(3-) + NAD(+) <=> NADH(2-) + CO(2) + 2-oxoglutarate  (intracellular)
   Genes: MetaCyc_GJMM_2625_MONOMER

198. MNXR19607_i, EC 1.2.4.2
   2 H(+) + a [2-oxoglutarate dehydrogenase E2 protein] N6-lipoyl-L-lysine + 2-oxoglutarate <=> a [2-oxoglutarate dehydrogenase E2 protein] N6-S-succinyldihydrolipoyl-L-lysine + CO(2)  (intracellular)

199. MNXR63852_i, EC 2.3.1.61
   H(+) + a [2-oxoglutarate dehydrogenase E2 protein] N6-dihydrolipoyl-L-lysine + succinyl-CoA <=> CoA + a [2-oxoglutarate dehydrogenase E2 protein] N6-S-succinyldihydrolipoyl-L-lysine  (intracellular)

200. MNXR63796_i, EC 2.3.1.41
   H(+) + a dodecanoyl-[acp] + malonyl-CoA <=> CoA + CO(2) + a 3-oxo-myristoyl-[acp]  (intracellular)
   Genes: MetaCyc_GJMM_1517_MONOMER or MetaCyc_GJMM_2265_MONOMER

201. MNXR23878_i, EC 1.1.1.100
   H(+) + NADPH + a 3-oxo-myristoyl-[acp] <=> NADP(+) + an (3R)-3-hydroxymyristoyl-[acp]  (intracellular)
   Genes: MetaCyc_GJMM_619_MONOMER or MetaCyc_GJMM_864_MONOMER or MetaCyc_GJMM_1028_MONOMER or MetaCyc_GJMM_1520_MONOMER

202. MNXR23879_i, EC 4.2.1.59
   H2O + a trans tetradec-2-enoyl-[acp] <=> an (3R)-3-hydroxymyristoyl-[acp]  (intracellular)
   Genes: MetaCyc_GJMM_133_MONOMER or MetaCyc_GJMM_2265_MONOMER

203. MNXR62742_i, EC 1.1.1.100
   H(+) + NADPH + a 3-oxo-docosapentaenoyl [acp] <=> NADP(+) + 3R-hydroxy-docosapentaenoyl [acp]  (intracellular)
   Genes: MetaCyc_GJMM_2265_MONOMER

204. MNXR19616_i, EC 1.1.1.100
   H(+) + NADPH + a 3-oxoacyl-[acp] <=> NADP(+) + a (3R)-3-hydroxyacyl-[acyl-carrier protein]  (intracellular)
   Genes: MetaCyc_GJMM_619_MONOMER or MetaCyc_GJMM_864_MONOMER or MetaCyc_GJMM_1028_MONOMER or MetaCyc_GJMM_1520_MONOMER or MetaCyc_GJMM_2265_MONOMER

205. MNXR19611_i, EC 4.2.1.59
   H2O + a trans-2-enoyl-[acyl-carrier protein] <=> a (3R)-3-hydroxyacyl-[acyl-carrier protein]  (intracellular)
   Genes: MetaCyc_GJMM_2265_MONOMER

206. MNXR23876_i, EC 1.3.1.39
   H(+) + NADPH + a trans dodec-2-enoyl-[acp] <=> NADP(+) + a dodecanoyl-[acp]  (intracellular)
   Genes: MetaCyc_GJMM_2653_MONOMER or MetaCyc_GJMM_3026_MONOMER

207. MNXR23952_i, EC 1.3.1.9
   H(+) + NADH(2-) + a trans dodec-2-enoyl-[acp] <=> a dodecanoyl-[acp] + NAD(+)  (intracellular)

208. fluoroacetaldehyde:NAD+ oxidoreductase, EC 1.2.1.69
   H2O + fluoroacetaldehyde + NAD(+) <=> 2 H(+) + NADH(2-) + fluoroacetate  (intracellular)

209. MNXR61443_i, EC 1.1.1.178
   H(+) + NADH(2-) + 2-methylacetoacetyl-CoA(4-) <=> 2-methyl-3-hydroxybutyryl-CoA + NAD(+)  (intracellular)
   Genes: MetaCyc_GJMM_864_MONOMER

210. MNXR64201_i, EC 4.2.1.17
   H2O + 2-methylbut-2-enoyl-CoA <=> 2-methyl-3-hydroxybutyryl-CoA  (intracellular)
   Genes: MetaCyc_GJMM_228_MONOMER or MetaCyc_GJMM_229_MONOMER or MetaCyc_GJMM_1646_MONOMER

211. acetyl-CoA:acetoin O-acetyltransferase, EC 2.3.1.190
   H(+) + NADH(2-) + acetyl-CoA(4-) + acetaldehyde <=> CoA + acetoin + NAD(+)  (intracellular)
   Genes: MetaCyc_GJMM_1962_MONOMER

212. MNXR5767_i, EC 1.1.1.-, 1.1.1.41
   H(+) + NADH(2-) + oxalatosuccinate(3-) <=> D-threo-isocitrate(3-) + NAD(+)  (intracellular)
   Genes: MetaCyc_GJMM_2625_MONOMER

213. MNXR5632_i, EC 1.1.1.-, 1.1.1.42
   H(+) + oxalatosuccinate(3-) + NADPH <=> D-threo-isocitrate(3-) + NADP(+)  (intracellular)
   Genes: MetaCyc_GJMM_2625_MONOMER

214. MNXR444_i, EC 4.2.1.3
   H2O + cis-aconitate(3-) <=> D-threo-isocitrate(3-)  (intracellular)
   Genes: MetaCyc_GJMM_3268_MONOMER

215. RXN-14047
   citrate <=> D-threo-isocitrate(3-)  (intracellular)
   Genes: MetaCyc_GJMM_3268_MONOMER

216. MNXR3074_i, EC 4.1.3.1
   D-threo-isocitrate(3-) <=> succinate(2-) + glyoxylate  (intracellular)
   Genes: MetaCyc_GJMM_632_MONOMER

217. MNXR22522_i
   2 H2O + acetyl-CoA(4-) <=> 5 H(+) + CoA + glyoxylate  (intracellular)

218. MNXR62931_i, EC 1.4.3.19
   H(+) + 2-iminoacetate + H2O <=> NH4(+) + glyoxylate  (intracellular)

219. MNXR24226_i
   H(+) + NH4(+) <=> NH4(+)  (intracellular)

220. Monocarboxylic acid amide amidohydrolase, EC 3.5.1.4
   H2O + monocarboxylic acid amide <=> H(+) + NH4(+) + fatty acid anion  (intracellular)
   Genes: MetaCyc_GJMM_597_MONOMER or MetaCyc_GJMM_1129_MONOMER

221. MNXR37249_i, EC 3.5.4.8
   H2O + 4-aminoimidazole <=> 2 H(+) + NH4(+) + 4-imidazolone  (intracellular)

222. MNXR37275_i, EC 3.5.2.-
   H(+) + H2O + 4-imidazolone <=> N-formimidoylglycine zwitterion  (intracellular)

223. MNXR37072_i, EC 4.4.1.-
   H2O + cystine zwitterion <=> NH4(+) + pyruvate + 3-disulfanyl-L-alanine zwitterion  (intracellular)
   Genes: MetaCyc_GJMM_891_MONOMER or MetaCyc_GJMM_1060_MONOMER

224. R07641, EC 6.3.4.16, 6.3.5.5
   2 H(+) + carbamoyl phosphate(2-) + 2 ADP + phosphate <=> NH4(+) + 2 ATP + bicarbonate  (intracellular)
   Genes: MetaCyc_GJMM_1273_MONOMER or MetaCyc_GJMM_1272_MONOMER

225. MNXR20175_i, EC 6.3.4.14
   H(+) + a carboxylated-biotinylated [BCCP dimer] + ADP + phosphate <=> ATP + bicarbonate + a biotinylated [BCCP dimer]  (intracellular)
   Genes: MetaCyc_GJMM_1260_MONOMER

226. MNXR6776_i, EC 4.1.1.31
   oxaloacetate + phosphate <=> bicarbonate + phosphoenolpyruvate  (intracellular)

227. MNXR61852_i, EC 6.4.1.2
   H(+) + ADP + phosphate + malonyl-CoA <=> acetyl-CoA(4-) + ATP + bicarbonate  (intracellular)
   Genes: MetaCyc_GJMM_1258_MONOMER or MetaCyc_GJMM_1259_MONOMER or MetaCyc_GJMM_1648_MONOMER or MetaCyc_GJMM_1641_MONOMER

228. MNXR62080_i, EC 6.4.1.3
   H(+) + ADP + phosphate + (S)-methylmalonyl-CoA <=> ATP + bicarbonate + propanoyl-CoA  (intracellular)
   Genes: MetaCyc_GJMM_1648_MONOMER

229. MNXR62331_i, EC 1.2.1.27
   H(+) + NADH(2-) + bicarbonate + propanoyl-CoA <=> CoA + H2O + NAD(+) + (S)-methylmalonate semialdehyde  (intracellular)
   Genes: MetaCyc_GJMM_766_MONOMER

230. RXN-14056
   (R)-methylmalonate-semialdehyde <=> (S)-methylmalonate semialdehyde  (intracellular)

231. hydrogen:NAD+, ferredoxin oxidoreductase, EC 1.12.1.4
   5 H(+) + NADH(2-) + 2 reduced ferredoxin <=> 2 oxidized ferredoxin + NAD(+) + 2 H2  (intracellular)
   Genes: MetaCyc_GJMM_2683_MONOMER or MetaCyc_GJMM_3313_MONOMER or MetaCyc_GJMM_3314_MONOMER or MetaCyc_GJMM_3404_MONOMER

232. MNXR57132_i, EC 1.2.7.4
   H(+) + CO(2) + reduced ferredoxin <=> oxidized ferredoxin + H2O + carbon monoxide  (intracellular)

233. MNXR61853_i, EC 2.3.1.169
   CoA + a [methyl-Co(III) corrinoid Fe-S protein] + carbon monoxide <=> acetyl-CoA(4-) + a [Co(I) corrinoid Fe-S protein]  (intracellular)

234. MNXR20546_i, EC 2.1.1.258
   5-methyltetrahydrofolate(2-) + a [Co(I) corrinoid Fe-S protein] <=> (6S)-5,6,7,8-tetrahydrofolate + a [methyl-Co(III) corrinoid Fe-S protein]  (intracellular)

235. R09093
   (6R)-5,10-methylenetetrahydrofolate + H2O <=> formaldehyde + (6S)-5,6,7,8-tetrahydrofolate  (intracellular)

236. methanol:hydrogen-peroxide oxidoreductase, EC 1.11.1.21, 1.11.1.6, 1.11.1.7
   2 H2O + formaldehyde <=> methanol + hydrogen peroxide  (intracellular)
   Genes: STH2416

237. MNXR21002_i, EC 3.1.1.1
   H(+) + methanol + indole-3-acetate <=> methyl indole-3-acetate + H2O  (intracellular)
   Genes: MetaCyc_GJMM_1972_MONOMER

238. MNXR62209_i, EC 3.1.1.1
   H2O + methyl (-)-jasmonate <=> H(+) + methanol + jasmonate  (intracellular)
   Genes: MetaCyc_GJMM_1972_MONOMER

239. MNXR24752_i, EC 3.1.1.1
   H(+) + methanol + salicylate <=> methyl salicylate + H2O  (intracellular)
   Genes: MetaCyc_GJMM_1972_MONOMER

240. Acetyl-CoA:kanamycin-B N6'-acetyltransferase, EC 2.3.1.82
   H(+) + CoA + N(6')-acetylkanamycin B(4+) <=> acetyl-CoA(4-) + kanamycin B(5+)  (intracellular)
   Genes: MetaCyc_GJMM_2701_MONOMER

241. MNXR20687_i
   acetoacetate + L-3-aminobutanoyl-CoA(3-) <=> acetyl-CoA(4-) + (5S)-5-amino-3-oxohexanoic acid zwitterion  (intracellular)
   Genes: MetaCyc_GJMM_80_MONOMER

242. MNXR63950_i, EC 2.3.1.16, 2.3.1.n11
   CoA + 3-oxo-5,6-dehydrosuberyl-CoA <=> acetyl-CoA(4-) + 2,3-dehydroadipyl-CoA  (intracellular)
   Genes: MetaCyc_GJMM_764_MONOMER

243. MNXR63951_i, EC 4.2.1.17
   H2O + 2,3-dehydroadipyl-CoA <=> 3-hydroxyadipyl-CoA  (intracellular)
   Genes: MetaCyc_GJMM_228_MONOMER or MetaCyc_GJMM_229_MONOMER or MetaCyc_GJMM_1646_MONOMER

244. MNXR55229_i
   3 H(+) + acetyl-CoA(4-) + 3-hydroxyadipyl-CoA <=> CoA + 2-[(1R,6S)-1,6-dihydroxycyclohexa-2,4-dien-1-yl]acetyl-coA + 2 H2O  (intracellular)
   Genes: MetaCyc_GJMM_228_MONOMER or MetaCyc_GJMM_229_MONOMER or MetaCyc_GJMM_1646_MONOMER

245. MNXR63213_i, EC 2.3.1.174
   CoA + 3-oxoadipyl-CoA(5-) <=> acetyl-CoA(4-) + succinyl-CoA  (intracellular)
   Genes: MetaCyc_GJMM_3110_MONOMER

246. MNXR61625_i
   CoA + 2-oxoglutarate + NAD(+) <=> NADH(2-) + CO(2) + succinyl-CoA  (intracellular)
   Genes: MetaCyc_GJMM_456_MONOMER

247. MNXR64187_i, EC 6.2.1.5
   ADP + phosphate + succinyl-CoA <=> CoA + succinate(2-) + ATP  (intracellular)
   Genes: MetaCyc_GJMM_2613_MONOMER or MetaCyc_GJMM_2614_MONOMER

248. R02508, EC 2.5.1.48
   H(+) + succinate(2-) + cystathionine <=> L-cysteine zwitterion + O-succinyl-L-homoserinate(1-)  (intracellular)
   Genes: STH2363

249. MNXR20243_i, EC 2.5.1.-
   O-phosphonato-L-homoserine(2-) + L-cysteine zwitterion <=> L-cystathionine dizwitterion + phosphate  (intracellular)
   Genes: MetaCyc_GJMM_2438_MONOMER

250. MNXR61980_i, EC 2.3.1.46
   CoA + O-succinyl-L-homoserinate(1-) <=> L-homoserine zwitterion + succinyl-CoA  (intracellular)

251. MNXR64188_i, EC 6.2.1.4
   H(+) + CoA + succinate(2-) + GTP <=> GDP(2-) + phosphate + succinyl-CoA  (intracellular)
   Genes: MetaCyc_GJMM_2613_MONOMER or MetaCyc_GJMM_2614_MONOMER

252. MNXR64155_i, EC 2.8.3.5
   acetoacetate + succinyl-CoA <=> succinate(2-) + acetoacetyl-CoA  (intracellular)

253. MNXR61623_i, EC 2.8.3.9
   acetoacetate + butanoyl-CoA <=> butyrate + acetoacetyl-CoA  (intracellular)

254. MNXR62429_i, EC 1.1.1.35
   H(+) + NADH(2-) + acetoacetyl-CoA <=> (S)-3-hydroxybutanoyl-CoA(4-) + NAD(+)  (intracellular)
   Genes: MetaCyc_GJMM_1063_MONOMER or MetaCyc_GJMM_3111_MONOMER

255. MNXR61626_i, EC 1.1.1.157
   H(+) + NADPH + acetoacetyl-CoA <=> (S)-3-hydroxybutanoyl-CoA(4-) + NADP(+)  (intracellular)
   Genes: MetaCyc_GJMM_2667_MONOMER or MetaCyc_GJMM_3011_MONOMER or MetaCyc_GJMM_230_MONOMER

256. MNXR37828_i, EC 1.14.13.-
   3 H(+) + NADP(+) + divinyl protochlorophyllide a <=> NADPH + 131-oxo-magnesium-protoporphyrin IX 13-monomethyl ester  (intracellular)

257. MNXR37827_i, EC 1.14.13.-
   3 H(+) + NADP(+) + 131-oxo-magnesium-protoporphyrin IX 13-monomethyl ester <=> NADPH + 131-hydroxy-magnesium-protoporphyrin IX 13-monomethyl ester  (intracellular)

258. MNXR52397_i, EC 1.14.13.-
   H2O + NADPH + magnesium-protoporphyrin IX 13-monomethyl ester <=> 3 H(+) + NADP(+) + 131-hydroxy-magnesium-protoporphyrin IX 13-monomethyl ester  (intracellular)

259. MNXR23866_i, EC 1.3.1.39
   H(+) + NADPH + a trans hex-2-enoyl-[acp] <=> NADP(+) + a hexanoyl-[acp]  (intracellular)
   Genes: MetaCyc_GJMM_2653_MONOMER or MetaCyc_GJMM_3026_MONOMER

260. MNXR63793_i, EC 2.3.1.41
   H(+) + a hexanoyl-[acp] + malonyl-CoA <=> CoA + CO(2) + a 3-oxo-octanoyl-[acp]  (intracellular)
   Genes: MetaCyc_GJMM_1517_MONOMER or MetaCyc_GJMM_2265_MONOMER

261. MNXR23868_i, EC 1.1.1.100
   H(+) + NADPH + a 3-oxo-octanoyl-[acp] <=> a (R)-3-hydroxyoctanoyl-[acp] + NADP(+)  (intracellular)
   Genes: MetaCyc_GJMM_619_MONOMER or MetaCyc_GJMM_864_MONOMER or MetaCyc_GJMM_1028_MONOMER or MetaCyc_GJMM_1520_MONOMER

262. MNXR20007_i, EC 4.2.1.59
   H2O + a trans oct-2-enoyl-[acp] <=> a (R)-3-hydroxyoctanoyl-[acp]  (intracellular)

263. MNXR23872_i, EC 1.3.1.39
   H(+) + NADPH + a trans-Δ2-decenoyl-[acp] <=> NADP(+) + a decanoyl-[acp]  (intracellular)
   Genes: MetaCyc_GJMM_2653_MONOMER or MetaCyc_GJMM_3026_MONOMER

264. MNXR63795_i, EC 2.3.1.41
   H(+) + a decanoyl-[acp] + malonyl-CoA <=> CoA + CO(2) + a 3-oxo-dodecanoyl-[acp]  (intracellular)
   Genes: MetaCyc_GJMM_1517_MONOMER or MetaCyc_GJMM_2265_MONOMER

265. MNXR23874_i, EC 1.1.1.100
   H(+) + NADPH + a 3-oxo-dodecanoyl-[acp] <=> a (R)-3-hydroxydodecanoyl-[acp] + NADP(+)  (intracellular)
   Genes: MetaCyc_GJMM_619_MONOMER or MetaCyc_GJMM_864_MONOMER or MetaCyc_GJMM_1028_MONOMER or MetaCyc_GJMM_1520_MONOMER

266. MNXR23875_i, EC 4.2.1.59
   H2O + a trans dodec-2-enoyl-[acp] <=> a (R)-3-hydroxydodecanoyl-[acp]  (intracellular)

267. MNXR23862_i, EC 1.3.1.39
   H(+) + NADPH + a crotonyl-[acp] <=> NADP(+) + a butyryl-[acp]  (intracellular)
   Genes: MetaCyc_GJMM_2653_MONOMER or MetaCyc_GJMM_3026_MONOMER or MetaCyc_GJMM_2265_MONOMER

268. MNXR63792_i, EC 2.3.1.41
   H(+) + a butyryl-[acp] + malonyl-CoA <=> CoA + CO(2) + a 3-oxo-hexanoyl-[acp]  (intracellular)
   Genes: MetaCyc_GJMM_1517_MONOMER or MetaCyc_GJMM_2265_MONOMER

269. MNXR37880_i, EC 2.3.1.41
   CO(2) + a 3-oxo-hexanoyl-[acp] + holo-[acyl-carrier protein] <=> a butyryl-[acp] + a malonyl-[acp]  (intracellular)
   Genes: MetaCyc_GJMM_1517_MONOMER

270. MNXR23948_i, EC 1.3.1.9
   H(+) + NADH(2-) + a crotonyl-[acp] <=> a butyryl-[acp] + NAD(+)  (intracellular)

271. MNXR22917_i, EC 1.8.1.4
   H(+) + NADH(2-) + a [2-oxoglutarate dehydrogenase E2 protein] N6-lipoyl-L-lysine <=> a [2-oxoglutarate dehydrogenase E2 protein] N6-dihydrolipoyl-L-lysine + NAD(+)  (intracellular)

272. MNXR22320_i, EC 1.1.1.35
   H(+) + NADH(2-) + 3,24-dioxocholest-4-en-26-oyl-CoA <=> NAD(+) + 24-hydroxy-3-oxocholest-4-en-26-oyl-CoA  (intracellular)
   Genes: MetaCyc_GJMM_1063_MONOMER or MetaCyc_GJMM_2667_MONOMER or MetaCyc_GJMM_3011_MONOMER or MetaCyc_GJMM_3111_MONOMER

273. MNXR22324_i, EC 1.1.1.35
   H(+) + NADH(2-) + 3,22-dioxochol-4-en-24-oyl-CoA <=> NAD(+) + 22-hydroxy-3-oxochol-4-en-24-oyl-CoA  (intracellular)
   Genes: MetaCyc_GJMM_1063_MONOMER or MetaCyc_GJMM_2667_MONOMER or MetaCyc_GJMM_3011_MONOMER or MetaCyc_GJMM_3111_MONOMER

274. MNXR22345_i, EC 1.1.1.35
   H(+) + NADH(2-) + 3-[(3aS,4S,5R,7aS)-5-hydroxy-7a-methyl-1-oxo-octahydro-1H-inden-4-yl]-3-oxopropanoyl-CoA <=> NAD(+) + 3-[(3aS,4S,5R,7aS)-5-hydroxy-7a-methyl-1-oxo-octahydro-1H-inden-4-yl]-3-hydroxypropanoyl-CoA  (intracellular)
   Genes: MetaCyc_GJMM_1063_MONOMER or MetaCyc_GJMM_2667_MONOMER or MetaCyc_GJMM_3011_MONOMER or MetaCyc_GJMM_3111_MONOMER